# Cardiolipin Biosynthesis CL(13:0/i-15:0/19:0/22:0) (SMP0197813)

Organism: Homo sapiens
Category: Metabolite Pathway / Metabolic

## Description
Cardiolipin (CL) is an important component of the inner mitochondrial membrane where it constitutes about 20% of the total lipid composition. It is essential for the optimal function of numerous enzymes that are involved in mitochondrial energy metabolism (Wikipedia). Cardiolipin biosynthesis occurs mainly in the mitochondria, but there also exists an alternative synthesis route for CDP-diacylglycerol that takes place in the endoplasmic reticulum. This second route may supplement this pathway. All membrane-localized enzymes are coloured dark green in the image. First, dihydroxyacetone phosphate (or glycerone phosphate) from glycolysis is used by the cytosolic enzyme glycerol-3-phosphate dehydrogenase [NAD(+)] to synthesize sn-glycerol 3-phosphate. Second, the mitochondrial outer membrane enzyme glycerol-3-phosphate acyltransferase esterifies an acyl-group to the sn-1 position of sn-glycerol 3-phosphate to form 1-acyl-sn-glycerol 3-phosphate (lysophosphatidic acid or LPA). Third, the enzyme 1-acyl-sn-glycerol-3-phosphate acyltransferase converts LPA into phosphatidic acid (PA or 1,2-diacyl-sn-glycerol 3-phosphate) by esterifying an acyl-group to the sn-2 position of the glycerol backbone. PA is then transferred to the inner mitochondrial membrane to continue cardiolipin synthesis. Fourth, magnesium-dependent phosphatidate cytidylyltransferase catalyzes the conversion of PA into CDP-diacylglycerol. Fifth, CDP-diacylglycerol--glycerol-3-phosphate 3-phosphatidyltransferase synthesizes phosphatidylglycerophosphate (PGP). Sixth, phosphatidylglycerophosphatase and protein-tyrosine phosphatase dephosphorylates PGP to form phosphatidylglycerol (PG). Last, cardiolipin synthase catalyzes the synthesis of cardiolipin by transferring a phosphatidyl group from a second CDP-diacylglycerol to PG. It requires a divalent metal cation cofactor.

## References
PMID 16678169, PMID 21173190, PMID 22409430, PMID 18238778, PMID 24549054, PMID 7772607, PMID 14702039, PMID 17974005